GCF_964245125.1 (pascalaldo/bigg_models_data): Murein Recycling
Organism: an organism or community that the file does not name
15 reactions and 11 genes.
The model file names no subsystems; reactions are grouped by the subsystem or pathway that their identifiers have in BiGG, VMH, KEGG or MetaCyc, so a group may be only a fragment of its pathway.

1. N-acetylglucosamine kinase (ACGAMK), EC 2.7.1.59
   N-Acetyl-D-glucosamine + ATP → N-Acetyl-D-glucosamine 6-phosphate + ADP + H+  (cytosol)
   Genes: CLOINNGCF_964245125_10955
   Rhea 17417, 17418; KEGG R01201; MetaNetX MNXR95249

2. D-alanine-D-alanine dipeptidase (ALAALAD), EC 3.4.13.22
   D-Alanyl-D-alanine + H2O → 2 D-Alanine  (cytosol)
   Genes: CLOINNGCF_964245125_17915
   Rhea 20661, 20662; KEGG R07651; MetaNetX MNXR95675

3. L-alanyl-gamma-L-glutamate peptidase (LALGP), EC 3.4.13.18
   L-alanine-L-glutamate + H2O → L-Alanine + L-Glutamate  (cytosol)
   Genes: CLOINNGCF_964245125_17900
   Rhea 29335, 29336; MetaNetX MNXR101011

4. Murein D,D-endopeptidase (murein5px4p) (periplasm) (MDDEP3pp)
   H2O + Two disacharide linked murein units, pentapeptide crosslinked tetrapeptide (A2pm->D-ala) (middle of chain) → Two linked disacharide pentapeptide and tetrapeptide murein units (uncrosslinked, middle of chain)  (periplasm)
   Genes: CLOINNGCF_964245125_02515 or CLOINNGCF_964245125_10595
   MetaNetX MNXR101436

5. Murein D,D-endopeptidase (murein4px4px4p) (periplasm) (MDDEP4pp)
   H2O + Three disacharide linked murein units (tetrapeptide crosslinked tetrapeptide (A2pm->D-ala) & tetrapeptide corsslinked tetrapeptide (A2pm->D-ala)) (middle of chain) → Three disacharide linked murein units (tetrapeptide crosslinked tetrapeptide (A2pm->D-ala), one uncrosslinked tetrapaptide) (middle of chain)  (periplasm)
   Genes: CLOINNGCF_964245125_02515 or CLOINNGCF_964245125_10595
   MetaNetX MNXR143211

6. Murein lytic transglycosylase (murein4px4p4p) (periplasm) (MLTGY4pp)
   Three disacharide linked murein units (tetrapeptide crosslinked tetrapeptide (A2pm->D-ala), one uncrosslinked tetrapaptide) (middle of chain) → N-Acetyl-D-glucosamine(anhydrous)N-Acetylmuramyl-tetrapeptide + Two disacharide linked murein units, tetrapeptide corsslinked tetrapeptide (A2pm->D-ala) (middle of chain)  (periplasm)
   MetaNetX MNXR143248

7. N-Acetyl-D-glucosamine(anhydrous)N-Acetylmuramyl-tetrapeptide amidase (periplasm) (AGM4PApp)
   N-Acetyl-D-glucosamine(anhydrous)N-Acetylmuramyl-tetrapeptide + H2O → L-alanine-D-glutamate-meso-2,6-diaminoheptanedioate-D-alanine + N-Acetyl-D-glucosamine(anhydrous)N-Acetylmuramic acid  (periplasm)
   Genes: CLOINNGCF_964245125_14900
   MetaNetX MNXR95546

8. Tetrapeptide (LalaDgluMdapDala) transport via ABC system (periplasm) (4PEPTabcpp)
   L-alanine-D-glutamate-meso-2,6-diaminoheptanedioate-D-alanine [periplasm] + ATP [cytosol] + H2O [cytosol] → L-alanine-D-glutamate-meso-2,6-diaminoheptanedioate-D-alanine [cytosol] + ADP [cytosol] + H+ [cytosol] + Phosphate [cytosol]
   Genes: CLOINNGCF_964245125_17410 or (CLOINNGCF_964245125_16575 and CLOINNGCF_964245125_16580 and CLOINNGCF_964245125_16590) or (CLOINNGCF_964245125_01805 and CLOINNGCF_964245125_16575 and CLOINNGCF_964245125_16580 and CLOINNGCF_964245125_16590)
   MetaNetX MNXR95050

9. Tetrapeptide L,D-carboxypeptidase (4PCP)
   L-alanine-D-glutamate-meso-2,6-diaminoheptanedioate-D-alanine + H2O → L-alanine-D-glutamate-meso-2,6-diaminoheptanedioate + D-Alanine  (cytosol)
   MetaNetX MNXR95049

10. UDP-N-acetylmuramate:L-alanyl-gamma-D-glutamyl-meso-diaminopimelate ligase (UM3PL)
   L-alanine-D-glutamate-meso-2,6-diaminoheptanedioate + ATP + UDP-N-acetylmuramate → ADP + H+ + Phosphate + UDP-N-acetylmuramoyl-L-alanyl-D-gamma-glutamyl-meso-2,6-diaminopimelate  (cytosol)
   MetaNetX MNXR143440

11. Murein D,D-endopeptidase (murein4px4p) (periplasm) (MDDEP1pp)
   H2O + Two disacharide linked murein units, tetrapeptide corsslinked tetrapeptide (A2pm->D-ala) (middle of chain) → Two linked disacharide tetrapeptide murein units (uncrosslinked, middle of chain)  (periplasm)
   Genes: CLOINNGCF_964245125_02515 or CLOINNGCF_964245125_10595
   MetaNetX MNXR143210

12. Murein L,D-endopeptidase (murein5px3p) (periplasm) (MLDEP2pp)
   H2O + Two disacharide linked murein units, pentapeptide corsslinked tripeptide (A2pm->A2pm) (middle of chain) → Two linked disacharide pentapeptide and tripeptide murein units (uncrosslinked, middle of chain)  (periplasm)
   MetaNetX MNXR143243

13. Murein lytic transglycosylase (murein4p3p) (periplasm) (MLTGY2pp)
   Two linked disacharide tetrapeptide and tripeptide murein units (uncrosslinked, middle of chain) → N-Acetyl-D-glucosamine(anhydrous)N-Acetylmuramyl-tripeptide + N-Acetyl-D-glucosamine(anhydrous)N-Acetylmuramyl-tetrapeptide  (periplasm)
   MetaNetX MNXR143246

14. N-Acetyl-D-glucosamine(anhydrous)N-Acetylmuramyl-tripeptide amidase (periplasm) (AGM3PApp)
   N-Acetyl-D-glucosamine(anhydrous)N-Acetylmuramyl-tripeptide + H2O → L-alanine-D-glutamate-meso-2,6-diaminoheptanedioate + N-Acetyl-D-glucosamine(anhydrous)N-Acetylmuramic acid  (periplasm)
   Genes: CLOINNGCF_964245125_14900
   MetaNetX MNXR95543

15. Tripeptide (LalaDgluMdap) transport via ABC system (periplasm) (3PEPTabcpp)
   L-alanine-D-glutamate-meso-2,6-diaminoheptanedioate [periplasm] + ATP [cytosol] + H2O [cytosol] → L-alanine-D-glutamate-meso-2,6-diaminoheptanedioate [cytosol] + ADP [cytosol] + H+ [cytosol] + Phosphate [cytosol]
   Genes: CLOINNGCF_964245125_17410 or (CLOINNGCF_964245125_16575 and CLOINNGCF_964245125_16580 and CLOINNGCF_964245125_16590) or (CLOINNGCF_964245125_01805 and CLOINNGCF_964245125_16575 and CLOINNGCF_964245125_16580 and CLOINNGCF_964245125_16590)
   MetaNetX MNXR94970

Genes: CLOINNGCF_964245125_17410, CLOINNGCF_964245125_16575, CLOINNGCF_964245125_16580, CLOINNGCF_964245125_16590, CLOINNGCF_964245125_01805, CLOINNGCF_964245125_10955, CLOINNGCF_964245125_14900, CLOINNGCF_964245125_17915, CLOINNGCF_964245125_17900, CLOINNGCF_964245125_02515, CLOINNGCF_964245125_10595